GCF_001421965 (apachecolab/GEM-Generation-Pipeline): Alanine and Aspartate Metabolism
Organism: an organism or community that the file does not name
7 reactions and 10 genes.
The model file names no subsystems; reactions are grouped by the subsystem or pathway that their identifiers have in BiGG, VMH, KEGG or MetaCyc, so a group may be only a fragment of its pathway.

- L-Alanine <-> D-Alanine in the cytosol. Alanine racemase (EC 5.1.1.1), encoded by WP_055995662.1 or WP_055996473.1 or WP_055998596.1. Rhea 20249, 20250; KEGG R00401; MetaNetX MNXR95693.
- D-Alanine + FAD + H2O -> FADH2 + Ammonium + Pyruvate in the cytosol. D-Amino acid dehydrogenase (EC 1.4.99.1), encoded by WP_055995665.1. MetaNetX MNXR97073.
- 2-Oxoglutarate + L-Alanine <-> L-Glutamate + Pyruvate in the cytosol. L-alanine transaminase (EC 2.6.1.2), encoded by WP_056002019.1. Rhea 19453, 19454; KEGG R00258; MetaNetX MNXR95698.
- 2-Oxoglutarate + L-Aspartate <-> L-Glutamate + Oxaloacetate in the cytosol. Aspartate transaminase (EC 2.6.1.1), encoded by WP_055998924.1 or WP_055999222.1. Rhea 21824, 21825; KEGG R00355; MetaNetX MNXR96079.
- L-Asparagine + H2O -> L-Aspartate + Ammonium in the cytosol. L-asparaginase (EC 3.5.1.1, 3.5.1.38, 3.5.5.4), encoded by WP_055995791.1. Rhea 21016, 21017; KEGG R00485; MetaNetX MNXR96056.
- L-Aspartate + ATP + L-Glutamine + H2O -> AMP + L-Asparagine + L-Glutamate + H+ + Diphosphate in the cytosol. Asparagine synthase (glutamine-hydrolysing) (EC 6.3.5.4), encoded by WP_055994412.1. Rhea 12228, 12229; KEGG R00578; MetaNetX MNXR96059.
- L-Aspartate + H2O + O2 -> Hydrogen peroxide + Ammonium + Oxaloacetate in the cytosol. L-aspartate oxidase (EC 1.4.3.16, 1.4.3.2), encoded by WP_056001051.1. Rhea 19025, 19026; KEGG R00357; MetaNetX MNXR96088.

Genes: WP_055995662.1, WP_055996473.1, WP_055998596.1, WP_056002019.1, WP_055995791.1, WP_055994412.1, WP_056001051.1, WP_055998924.1, WP_055999222.1, WP_055995665.1